# Metabolic pathways - Streptomyces glycanivorans (part 4 of 5)
KEGG pathway sgly01100
Organism: Streptomyces glycanivorans (Prokaryotes > Bacteria > Actinomycetota > Streptomyces)
Projected from a reference pathway through KEGG orthologs, so not all of it need apply to this organism.
Only part of this genome's gene assignments is listed here.

Further reactions:
- 5,6-Dihydrouracil <=> 3-Ureidopropionate. 5,6-Dihydrouracil + H2O <=> 3-Ureidopropionate (R02269, EC 3.5.2.2). Catalysed by dihydropyrimidinase: hydA (P8A20_05365).
- (R)-5,6-Dihydrothymine <=> (R)-3-Ureidoisobutyrate. (R)-5,6-Dihydrothymine + H2O <=> (R)-3-Ureidoisobutyrate (R03055, EC 3.5.2.2). Catalysed by dihydropyrimidinase: hydA.
- Orotate + 5-Phospho-alpha-D-ribose 1-diphosphate <=> Orotidine 5'-phosphate. Orotidine 5'-phosphate + Diphosphate <=> Orotate + 5-Phospho-alpha-D-ribose 1-diphosphate (R01870, EC 2.4.2.10). Catalysed by orotate phosphoribosyltransferase: pyrE (P8A20_19125).
- Orotidine 5'-phosphate <=> UMP. Orotidine 5'-phosphate <=> UMP + CO2 (R00965, EC 4.1.1.23). Catalysed by orotidine-5'-phosphate decarboxylase: pyrF (P8A20_31320).
- L-Histidine <=> Urocanate. L-Histidine <=> Urocanate + Ammonia (R01168, EC 4.3.1.3). Catalysed by histidine ammonia-lyase: hutH (P8A20_13315).
- 4-Imidazolone-5-propanoate <=> N-Formimino-L-glutamate. 4-Imidazolone-5-propanoate + H2O <=> N-Formimino-L-glutamate (R02288, EC 3.5.2.7). Catalysed by imidazolonepropionase: hutI (P8A20_21550).
- (S)-Malate <=> Glyoxylate. (S)-Malate + CoA <=> Acetyl-CoA + H2O + Glyoxylate (R00472, EC 2.3.3.9). Catalysed by malate synthase: aceB (P8A20_05805).
- (2S)-2-Phospholactate <=> (2S)-Lactyl-2-diphospho-5'-guanosine. (2S)-2-Phospholactate + GTP <=> (2S)-Lactyl-2-diphospho-5'-guanosine + Diphosphate (R09397, EC 2.7.7.68). Catalysed by 2-phospho-L-lactate/phosphoenolpyruvate guanylyltransferase: cofC (P8A20_10100).
- (2S)-Lactyl-2-diphospho-5'-guanosine + 7,8-Didemethyl-8-hydroxy-5-deazariboflavin <=> Coenzyme F420-0. 7,8-Didemethyl-8-hydroxy-5-deazariboflavin + (2S)-Lactyl-2-diphospho-5'-guanosine <=> Coenzyme F420-0 + GMP (R09398, EC 2.7.8.28). Catalysed by LPPG:FO 2-phospho-L-lactate transferase: cofD (P8A20_21750).
- Guanidinoproclavaminic acid <=> Proclavaminic acid. Guanidinoproclavaminic acid + H2O <=> Proclavaminic acid + Urea (R05357, EC 3.5.3.22). Catalysed by proclavaminate amidinohydrolase: speB (P8A20_02950).
- L-Threonine <=> 2-Oxobutanoate. L-Threonine <=> 2-Oxobutanoate + Ammonia (R00996, EC 4.3.1.19). Catalysed by threonine dehydratase: ilvA (P8A20_13195).
- 3-[(1-Carboxyvinyl)oxy]benzoate <=> 6-Amino-6-deoxyfutalosine. S-Adenosyl-L-methionine + 3-[(1-Carboxyvinyl)oxy]benzoate + H2O <=> 6-Amino-6-deoxyfutalosine + L-Methionine + HCO3- (R10667, EC 2.5.1.120). Catalysed by aminodeoxyfutalosine synthase: mqnE (P8A20_20490).
- Dehypoxanthine futalosine <=> Cyclic dehypoxanthine futalosine. Dehypoxanthine futalosine + S-Adenosyl-L-methionine <=> Cyclic dehypoxanthine futalosine + 5'-Deoxyadenosine + L-Methionine (R08588, EC 1.21.98.1). Catalysed by cyclic dehypoxanthinyl futalosine synthase: mqnC (P8A20_15010).
- Very-long-chain acyl-CoA <=> Very-long-chain alpha-carboxyacyl-CoA. ATP + Very-long-chain acyl-CoA + HCO3- <=> ADP + Orthophosphate + Very-long-chain alpha-carboxyacyl-CoA (R13256, EC 6.4.1.-). Catalysed by acetyl-CoA/propionyl-CoA/long-chain acyl-CoA carboxylase, biotin carboxylase, biotin carboxyl carrier protein: P8A20_13365, P8A20_33900; propionyl-CoA/long-chain acyl-CoA carboxylase carboxyl transferase subunit: P8A20_13340; acyl-CoA carboxylase epsilon subunit: P8A20_13345.
- 1-(2-Carboxyphenylamino)-1-deoxy-D-ribulose 5-phosphate <=> Indoleglycerol phosphate. 1-(2-Carboxyphenylamino)-1-deoxy-D-ribulose 5-phosphate <=> Indoleglycerol phosphate + CO2 + H2O (R03508, EC 4.1.1.48). Catalysed by indole-3-glycerol phosphate synthase: trpC (P8A20_27560).
- Indoleglycerol phosphate <=> L-Tryptophan. L-Serine + Indoleglycerol phosphate <=> L-Tryptophan + D-Glyceraldehyde 3-phosphate + H2O (R02722, EC 4.2.1.20). Catalysed by tryptophan synthase alpha chain: trpA.
- (2R)-3-Sulfolactate <=> 3-Sulfopyruvate. (2R)-3-Sulfolactate + NAD+ <=> 3-Sulfopyruvate + NADH + H+ (R07136, EC 1.1.1.37). Catalysed by malate dehydrogenase: P8A20_13810.
- LysW-gamma-L-alpha-aminoadipyl 6-phosphate <=> LysW-gamma-L-alpha-aminoadipate 6-semialdehyde. LysW-gamma-L-alpha-aminoadipyl 6-phosphate + NADPH + H+ <=> LysW-gamma-L-alpha-aminoadipate 6-semialdehyde + NADP+ + Orthophosphate (R09777, EC 1.2.1.103). Catalysed by [amino group carrier protein]-6-phospho-L-2-aminoadipate/5-phospho-L-glutamate reductase: argC (P8A20_28275).
- L-Aspartate 4-semialdehyde <=> L-2,4-Diaminobutanoate. L-Glutamate + L-Aspartate 4-semialdehyde <=> 2-Oxoglutarate + L-2,4-Diaminobutanoate (R06977, EC 2.6.1.76). Catalysed by diaminobutyrate-2-oxoglutarate transaminase: P8A20_09155, ectB (P8A20_28515), ectB (P8A20_32950).
- L-2,4-Diaminobutanoate <=> N(gamma)-Acetyldiaminobutyrate. L-2,4-Diaminobutanoate + Acetyl-CoA <=> N(gamma)-Acetyldiaminobutyrate + CoA (R06978, EC 2.3.1.178). Catalysed by L-2,4-diaminobutyric acid acetyltransferase: ectA (P8A20_28520), ectA (P8A20_32945).
- L-Tyrosine <=> 3-(4-Hydroxyphenyl)pyruvate. L-Tyrosine + 2-Oxoglutarate <=> 3-(4-Hydroxyphenyl)pyruvate + L-Glutamate (R00734, EC 2.6.1.1, 2.6.1.9). Catalysed by aspartate aminotransferase: P8A20_14615, P8A20_28300; histidinol-phosphate aminotransferase: hisC, P8A20_27455, cobC.
- Homogentisate <=> 4-Maleylacetoacetate. Homogentisate + Oxygen <=> 4-Maleylacetoacetate (R02519, EC 1.13.11.5). Catalysed by homogentisate 1,2-dioxygenase: hmgA (P8A20_29370).
- 4-Fumarylacetoacetate <=> Acetoacetate + Fumarate. Acetoacetate + Fumarate <=> 4-Fumarylacetoacetate + H2O (R01364, EC 3.7.1.2). Catalysed by fumarylacetoacetase: fahA (P8A20_14885), fahA (P8A20_37675).
- Propanoyl-CoA <=> Propenoyl-CoA. Electron-transferring flavoprotein + Propanoyl-CoA <=> Reduced electron-transferring flavoprotein + Propenoyl-CoA (R04432, EC 1.3.8.1). Catalysed by butyryl-CoA dehydrogenase: P8A20_28250.
- 3-Oxopropanoate <=> Acetyl-CoA. 3-Oxopropanoate + CoA + NAD+ <=> Acetyl-CoA + CO2 + NADH + H+ (R00705, EC 1.2.1.18, 1.2.1.27). Catalysed by malonate-semialdehyde dehydrogenase (acetylating) / methylmalonate-semialdehyde dehydrogenase: mmsA (P8A20_23640).
- 3-Oxopropanoate <=> Acetyl-CoA. 3-Oxopropanoate + CoA + NADP+ <=> Acetyl-CoA + CO2 + NADPH + H+ (R00706, EC 1.2.1.18). Catalysed by malonate-semialdehyde dehydrogenase (acetylating) / methylmalonate-semialdehyde dehydrogenase: mmsA.
- LysW-L-glutamyl 5-phosphate <=> LysW-L-glutamate 5-semialdehyde. LysW-L-glutamyl 5-phosphate + NADPH + H+ <=> LysW-L-glutamate 5-semialdehyde + NADP+ + Orthophosphate (R10931, EC 1.2.1.106). Catalysed by [amino group carrier protein]-6-phospho-L-2-aminoadipate/5-phospho-L-glutamate reductase: argC.
- GTP <=> (8S)-3',8-Cyclo-7,8-dihydroguanosine 5'-triphosphate. GTP + S-Adenosyl-L-methionine + Reduced acceptor <=> (8S)-3',8-Cyclo-7,8-dihydroguanosine 5'-triphosphate + 5'-Deoxyadenosine + L-Methionine + Acceptor (R09394, EC 4.1.99.22). Catalysed by GTP 3',8-cyclase: moaA (P8A20_28715).
- (8S)-3',8-Cyclo-7,8-dihydroguanosine 5'-triphosphate <=> Precursor Z. (8S)-3',8-Cyclo-7,8-dihydroguanosine 5'-triphosphate + H2O <=> Precursor Z + Diphosphate (R11372, EC 4.6.1.17). Catalysed by cyclic pyranopterin monophosphate synthase: moaC (P8A20_20870).
- L-Serine <=> Pyruvate. L-Serine <=> Pyruvate + Ammonia (R00220, EC 4.3.1.19). Catalysed by threonine dehydratase: ilvA.
- 3-Aminopropanal <=> beta-Alanine. 3-Aminopropanal + NAD+ + H2O <=> beta-Alanine + NADH + H+ (R00904, EC 1.2.1.3). Catalysed by aldehyde dehydrogenase (NAD+): P8A20_20440.
- 8-Amino-7-(carboxyamino)nonanoate <=> Dethiobiotin. 8-Amino-7-(carboxyamino)nonanoate + ATP <=> Dethiobiotin + ADP + Orthophosphate (R12934, EC 6.3.3.3). Catalysed by dethiobiotin synthetase: bioD.
- GDP-mannose <=> GDP-4-dehydro-6-deoxy-D-mannose. GDP-mannose <=> GDP-4-dehydro-6-deoxy-D-mannose + H2O (R00888, EC 4.2.1.47). Catalysed by GDPmannose 4,6-dehydratase: gmd (P8A20_07905).
- N4-Acetylaminobutanal <=> 4-Acetamidobutanoate. N4-Acetylaminobutanal + NAD+ + H2O <=> 4-Acetamidobutanoate + NADH + H+ (R05050, EC 1.2.1.3). Catalysed by aldehyde dehydrogenase (NAD+): P8A20_20440.
- 3-Deoxy-D-manno-octulosonate <=> CMP-3-deoxy-D-manno-octulosonate. CTP + 3-Deoxy-D-manno-octulosonate <=> Diphosphate + CMP-3-deoxy-D-manno-octulosonate (R03351, EC 2.7.7.38). Catalysed by 3-deoxy-manno-octulosonate cytidylyltransferase (CMP-KDO synthetase): P8A20_07275.
- L-Glutamate <=> L-Glutamyl 5-phosphate. ATP + L-Glutamate <=> ADP + L-Glutamyl 5-phosphate (R00239, EC 2.7.2.11). Catalysed by glutamate 5-kinase: proB (P8A20_24280).
- (R)-2-Methylmalate <=> 2-Methylmaleate. (R)-2-Methylmalate <=> 2-Methylmaleate + H2O (R03896, EC 4.2.1.35). Catalysed by 3-isopropylmalate/(R)-2-methylmalate dehydratase large subunit: leuC; 3-isopropylmalate/(R)-2-methylmalate dehydratase small subunit: leuD.
- 2-Methylmaleate <=> D-erythro-3-Methylmalate. 2-Methylmaleate + H2O <=> D-erythro-3-Methylmalate (R03898, EC 4.2.1.35). Catalysed by 3-isopropylmalate/(R)-2-methylmalate dehydratase large subunit: leuC; 3-isopropylmalate/(R)-2-methylmalate dehydratase small subunit: leuD.
- 2,5-Dioxopentanoate <=> 2-Oxoglutarate. 2,5-Dioxopentanoate + NADP+ + H2O <=> 2-Oxoglutarate + NADPH + H+ (R00264, EC 1.2.1.3). Catalysed by aldehyde dehydrogenase (NAD+): P8A20_20440.
- Pectin <=> Pectate. Pectin + n H2O <=> n Methanol + Pectate (R02362, EC 3.1.1.11). Catalysed by pectinesterase: P8A20_13265, P8A20_28245.
- CDP-diacylglycerol <=> Phosphatidylserine. CDP-diacylglycerol + L-Serine <=> CMP + Phosphatidylserine (R01800, EC 2.7.8.8). Catalysed by CDP-diacylglycerol---serine O-phosphatidyltransferase: pssA (P8A20_04875).
- L-Arogenate <=> L-Phenylalanine. L-Arogenate <=> L-Phenylalanine + H2O + CO2 (R00691, EC 4.2.1.51). Catalysed by prephenate dehydratase: pheA.
- L-Glutamate 5-semialdehyde <=> L-Glutamate. L-Glutamate 5-semialdehyde + NADP+ + H2O <=> L-Glutamate + NADPH + H+ (R13148, EC 1.2.1.88). Catalysed by 1-pyrroline-5-carboxylate dehydrogenase: pruA (P8A20_10560).
- Nitrite <=> Ammonia. Ammonia + 3 NAD+ + 2 H2O <=> Nitrite + 3 NADH + 3 H+ (R00787, EC 1.7.1.15). Catalysed by nitrite reductase (NADH) large subunit: nirB (P8A20_24650); nitrite reductase (NADH) small subunit: nirD (P8A20_24645).
- Hexadecanoic acid <=> Palmitoyl-CoA. ATP + Hexadecanoic acid + CoA <=> AMP + Palmitoyl-CoA + Diphosphate (R01280, EC 6.2.1.3). Catalysed by long-chain-fatty-acid---CoA ligase: P8A20_04575, P8A20_20570, P8A20_24430, P8A20_27050, P8A20_29465, P8A20_31030.
- Ubiquinone + NADH + H+ => Ubiquinol + NAD+. Ubiquinone + NADH + H+ + 4 H+ <=> Ubiquinol + NAD+ + 4 H+ (R11945, EC 7.1.1.2). Catalysed by NADH-quinone oxidoreductase subunit E: nuoE (P8A20_14950); NADH-quinone oxidoreductase subunit F: P8A20_04530; NADH-quinone oxidoreductase subunit J: P8A20_14760; NADH-quinone oxidoreductase subunit K: nuoK (P8A20_14755), nuoK (P8A20_14920); NADH-quinone oxidoreductase subunit N: nuoN (P8A20_14905).
- D-Ribose 5-phosphate + D-Glyceraldehyde 3-phosphate + L-Glutamine <=> Pyridoxal phosphate. D-Ribose 5-phosphate + D-Glyceraldehyde 3-phosphate + L-Glutamine <=> Pyridoxal phosphate + L-Glutamate + 3 H2O + Orthophosphate (R10089, EC 4.3.3.6). Catalysed by pyridoxal 5'-phosphate synthase pdxS subunit: pdxS (P8A20_31110); pyridoxal 5'-phosphate synthase pdxT subunit: pdxT (P8A20_31115).
- 2-Oxoadipate <=> Glutaryl-CoA. 2-Oxoadipate + CoA + NAD+ <=> Glutaryl-CoA + CO2 + NADH + H+ (R01933, EC 1.2.1.-). Catalysed by dihydrolipoyl dehydrogenase: lpdA.
- Malonyl-[acyl-carrier protein] + Hexadecanoyl-[acp] <=> 3-Oxostearoyl-[acp]. Hexadecanoyl-[acp] + Malonyl-[acyl-carrier protein] <=> 3-Oxostearoyl-[acp] + Acyl-carrier protein + CO2 (R07762, EC 2.3.1.179). Catalysed by 3-oxoacyl-[acyl-carrier-protein] synthase II: fabF.
- 3-Oxostearoyl-[acp] <=> (3R)-3-Hydroxyoctadecanoyl-[acyl-carrier protein]. 3-Oxostearoyl-[acp] + NADPH + H+ <=> (3R)-3-Hydroxyoctadecanoyl-[acyl-carrier protein] + NADP+ (R07763, EC 1.1.1.100). Catalysed by 3-oxoacyl-[acyl-carrier protein] reductase: P8A20_01610, fabG, P8A20_20560, P8A20_28650, P8A20_33890, P8A20_34995.
- Octanoic acid <=> [Lipoyl-carrier protein E2]-N6-octanoyl-L-lysine. ATP + Octanoic acid + Lipoyl-carrier protein E2 <=> [Lipoyl-carrier protein E2]-N6-octanoyl-L-lysine + AMP + Diphosphate (R12429, EC 6.3.1.20). Catalysed by lipoate---protein ligase: P8A20_05295.
- CoA <=> Acyl-carrier protein. CoA + Apo-[acyl-carrier protein] <=> Adenosine 3',5'-bisphosphate + Acyl-carrier protein (R01625, EC 2.7.8.7). Catalysed by holo-[acyl-carrier protein] synthase: P8A20_14175; enterobactin synthetase component D / holo-[acyl-carrier protein] synthase: P8A20_01630.
- Hexadecanoyl-[acp] <=> Hexadecenoyl-[acyl-carrier protein]. Hexadecanoyl-[acp] + 2 Reduced ferredoxin + Oxygen + 2 H+ <=> Hexadecenoyl-[acyl-carrier protein] + 2 Oxidized ferredoxin + 2 H2O (R08161, EC 1.14.19.2). Catalysed by acyl-[acyl-carrier protein] desaturase: P8A20_03630.
- Butanoyl-CoA <=> Crotonoyl-CoA. Butanoyl-CoA + NADP+ <=> Crotonoyl-CoA + NADPH + H+ (R09738, EC 1.3.1.86). Catalysed by crotonyl-CoA reductase: ccrA (P8A20_04845).
- 3-Oxopropanoate <=> beta-Alanine. beta-Alanine + 2-Oxoglutarate <=> 3-Oxopropanoate + L-Glutamate (R00908, EC 2.6.1.19). Catalysed by 4-aminobutyrate aminotransferase: P8A20_05370; 4-aminobutyrate aminotransferase / (S)-3-amino-2-methylpropionate transaminase / 5-aminovalerate transaminase: gabT.
- Propanoyl-CoA <=> Propanoyl phosphate. Propanoyl-CoA + Orthophosphate <=> Propanoyl phosphate + CoA (R00921, EC 2.3.1.8). Catalysed by phosphate acetyltransferase: pta.
- L-Glutamate <=> L-Glutamine. L-Glutamine + H2O <=> L-Glutamate + Ammonia (R00256, EC 3.5.1.2, 6.3.5.5). Catalysed by carbamoyl-phosphate synthase large subunit: carB; carbamoyl-phosphate synthase small subunit: carA; phosphoribosylformylglycinamidine synthase subunit PurQ / glutaminase: purQ.
- 2-Oxoglutarate <=> L-Glutamate. 2 L-Glutamate + NADP+ <=> L-Glutamine + 2-Oxoglutarate + NADPH + H+ (R00114, EC 1.4.1.13). Catalysed by glutamate synthase (NADPH) large chain: gltB.
- L-Glutamate <=> (S)-1-Pyrroline-5-carboxylate. (S)-1-Pyrroline-5-carboxylate + NAD+ + 2 H2O <=> L-Glutamate + NADH + H+ (R00707, EC 1.2.1.88). Catalysed by 1-pyrroline-5-carboxylate dehydrogenase: pruA.
- 2-Oxoglutarate <=> L-Glutamate. L-Glutamate + NAD+ + H2O <=> 2-Oxoglutarate + Ammonia + NADH + H+ (R00243, EC 1.4.1.3). Catalysed by glutamate dehydrogenase (NAD(P)+): P8A20_28290.
- Glyoxylate <=> 2-Hydroxy-3-oxopropanoate. 2 Glyoxylate <=> 2-Hydroxy-3-oxopropanoate + CO2 (R00013, EC 4.1.1.47). Catalysed by tartronate-semialdehyde synthase: gcl (P8A20_05955).
- (4R)-4-Hydroxy-2-oxoglutarate <=> L-erythro-4-Hydroxyglutamate. L-erythro-4-Hydroxyglutamate + 2-Oxoglutarate <=> (4R)-4-Hydroxy-2-oxoglutarate + L-Glutamate (R05052, EC 2.6.1.1). Catalysed by aspartate aminotransferase: P8A20_14615, P8A20_28300.
- L-erythro-4-Hydroxyglutamate <=> L-1-Pyrroline-3-hydroxy-5-carboxylate. L-1-Pyrroline-3-hydroxy-5-carboxylate + NAD+ + 2 H2O <=> L-erythro-4-Hydroxyglutamate + NADH + H+ (R04444, EC 1.2.1.88). Catalysed by 1-pyrroline-5-carboxylate dehydrogenase: pruA.
- L-erythro-4-Hydroxyglutamate <=> L-1-Pyrroline-3-hydroxy-5-carboxylate. L-1-Pyrroline-3-hydroxy-5-carboxylate + NADP+ + 2 H2O <=> L-erythro-4-Hydroxyglutamate + NADPH + H+ (R04445, EC 1.2.1.88). Catalysed by 1-pyrroline-5-carboxylate dehydrogenase: pruA.
- L-erythro-4-Hydroxyglutamate <=> L-4-Hydroxyglutamate semialdehyde. L-erythro-4-Hydroxyglutamate + NADH + H+ <=> L-4-Hydroxyglutamate semialdehyde + NAD+ + H2O (R05051, EC 1.2.1.88). Catalysed by 1-pyrroline-5-carboxylate dehydrogenase: pruA.
- Glyoxylate <=> Glycolate. Glycolate + Acceptor <=> Glyoxylate + Reduced acceptor (R00476, EC 1.1.99.14). Catalysed by glycolate dehydrogenase FAD-linked subunit: P8A20_11875.
- Hydroxypyruvate <=> 2-Hydroxy-3-oxopropanoate (R01394, EC 5.3.1.22). Catalysed by hydroxypyruvate isomerase: P8A20_05935.
- Glycine <=> L-2-Amino-3-oxobutanoic acid. Acetyl-CoA + Glycine <=> CoA + L-2-Amino-3-oxobutanoic acid (R00371, EC 2.3.1.29). Catalysed by glycine C-acetyltransferase: P8A20_06540.
- L-Threonine <=> L-2-Amino-3-oxobutanoic acid. L-Threonine + NAD+ <=> L-2-Amino-3-oxobutanoic acid + NADH + H+ (R01465, EC 1.1.1.103). Catalysed by threonine 3-dehydrogenase: tdh (P8A20_06545).
- Acetaldehyde <=> Acetate. Acetaldehyde + NAD+ + H2O <=> Acetate + NADH + H+ (R00710, EC 1.2.1.3). Catalysed by aldehyde dehydrogenase (NAD+): P8A20_20440.
- Acetaldehyde <=> Acetate. Acetaldehyde + NADP+ + H2O <=> Acetate + NADPH + H+ (R00711, EC 1.2.1.-). Catalysed by aldehyde dehydrogenase: P8A20_02580.
- Pyruvate <=> Acetyl-CoA. Pyruvate + CoA + NAD+ <=> Acetyl-CoA + CO2 + NADH + H+ (R00209, EC 1.2.1.104). Catalysed by pyruvate dehydrogenase E1 component: aceE (P8A20_25820), aceE (P8A20_26830); dihydrolipoyl dehydrogenase: lpdA; pyruvate dehydrogenase E2 component (dihydrolipoyllysine-residue acetyltransferase): sucB (P8A20_26840).
- Pyruvate <=> L-Cysteine. L-Cysteine + H2O <=> Hydrogen sulfide + Pyruvate + Ammonia (R00782, EC 4.4.1.13). Catalysed by cysteine-S-conjugate beta-lyase: P8A20_19135, P8A20_33070.
- L-Cystine <=> Thiocysteine. L-Cystine + H2O <=> Pyruvate + Ammonia + Thiocysteine (R02408, EC 4.4.1.13). Catalysed by cysteine-S-conjugate beta-lyase: P8A20_19135, P8A20_33070.
- L-Cysteate <=> 3-Sulfopyruvate. L-Cysteate + 2-Oxoglutarate <=> 3-Sulfopyruvate + L-Glutamate (R02433, EC 2.6.1.1). Catalysed by aspartate aminotransferase: P8A20_14615, P8A20_28300.
- 3-Sulfinylpyruvate <=> 3-Sulfino-L-alanine. 3-Sulfino-L-alanine + 2-Oxoglutarate <=> 3-Sulfinylpyruvate + L-Glutamate (R02619, EC 2.6.1.1). Catalysed by aspartate aminotransferase: P8A20_14615, P8A20_28300.
- Mercaptopyruvate <=> L-Cysteine. L-Cysteine + 2-Oxoglutarate <=> Mercaptopyruvate + Glutamate (R00896, EC 2.6.1.1). Catalysed by aspartate aminotransferase: P8A20_14615, P8A20_28300.
- Phosphoenolpyruvate <=> Pyruvate. Nucleoside triphosphate + Pyruvate <=> NDP + Phosphoenolpyruvate (R02320, EC 2.7.1.40). Catalysed by pyruvate kinase: pyk.
- Phosphoenolpyruvate <=> Enolpyruvoyl-2-diphospho-5'-guanosine. Phosphoenolpyruvate + GTP <=> Enolpyruvoyl-2-diphospho-5'-guanosine + Diphosphate (R12646, EC 2.7.7.105). Catalysed by 2-phospho-L-lactate/phosphoenolpyruvate guanylyltransferase: cofC.
- Enolpyruvoyl-2-diphospho-5'-guanosine <=> Dehydro coenzyme F420-0. Enolpyruvoyl-2-diphospho-5'-guanosine + 7,8-Didemethyl-8-hydroxy-5-deazariboflavin <=> GMP + Dehydro coenzyme F420-0 (R12648, EC 2.7.8.28). Catalysed by LPPG:FO 2-phospho-L-lactate transferase: cofD.
- 2-Oxoglutarate <=> Succinyl-CoA. 2-Oxoglutarate + CoA + NAD+ <=> Succinyl-CoA + CO2 + NADH + H+ (R08549, EC 1.2.1.105). Catalysed by dihydrolipoyl dehydrogenase: lpdA; multifunctional 2-oxoglutarate metabolism enzyme: P8A20_11675.
- D-Glutamate <=> D-Glutamine. D-Glutamine + H2O <=> D-Glutamate + Ammonia (R01579, EC 3.5.1.2). Catalysed by phosphoribosylformylglycinamidine synthase subunit PurQ / glutaminase: purQ.
- trans,trans-Farnesyl diphosphate <=> (1E,4S,5E,7R)-Germacra-1(10),5-dien-11-ol. trans,trans-Farnesyl diphosphate + H2O <=> (1E,4S,5E,7R)-Germacra-1(10),5-dien-11-ol + Diphosphate (R07647, EC 4.2.3.22). Catalysed by germacradienol/geosmin synthase: P8A20_35135.
- 2-Methylpropanoyl-CoA <=> 2-Methylprop-2-enoyl-CoA. 2-Methylpropanoyl-CoA + Acceptor <=> 2-Methylprop-2-enoyl-CoA + Reduced acceptor (R02661, EC 1.3.8.1, 1.3.8.7). Catalysed by butyryl-CoA dehydrogenase: P8A20_28250; acyl-CoA dehydrogenase: P8A20_08010, P8A20_29480.
- 2-Methylprop-2-enoyl-CoA <=> (S)-3-Hydroxyisobutyryl-CoA. 2-Methylprop-2-enoyl-CoA + H2O <=> (S)-3-Hydroxyisobutyryl-CoA (R04224, EC 4.2.1.17). Catalysed by enoyl-CoA hydratase: P8A20_10875.
- (S)-Methylmalonate semialdehyde <=> Propanoyl-CoA. (S)-Methylmalonate semialdehyde + CoA + NAD+ <=> Propanoyl-CoA + CO2 + NADH + H+ (R00935, EC 1.2.1.27). Catalysed by malonate-semialdehyde dehydrogenase (acetylating) / methylmalonate-semialdehyde dehydrogenase: mmsA.
- (S)-Methylmalonate semialdehyde <=> Methylmalonate. (S)-Methylmalonate semialdehyde + NAD+ + H2O <=> Methylmalonate + NADH + H+ (R03869, EC 1.2.1.3). Catalysed by aldehyde dehydrogenase (NAD+): P8A20_20440.
- (S)-Methylmalonate semialdehyde <=> L-3-Aminoisobutanoate. L-3-Aminoisobutanoate + 2-Oxoglutarate <=> (S)-Methylmalonate semialdehyde + L-Glutamate (R04188, EC 2.6.1.22). Catalysed by 4-aminobutyrate aminotransferase / (S)-3-amino-2-methylpropionate transaminase / 5-aminovalerate transaminase: gabT.
- Mandelonitrile <=> Prunasin. Prunasin + H2O <=> Mandelonitrile + D-Glucose (R02558, EC 3.2.1.21). Catalysed by beta-glucosidase: P8A20_05175, P8A20_23270; beta-glucosidase: P8A20_02360, P8A20_06510, P8A20_23120.
- Prunasin <=> Amygdalin. Prunasin + D-Glucose <=> Amygdalin + H2O (R02985, EC 3.2.1.21). Catalysed by beta-glucosidase: P8A20_05175, P8A20_23270; beta-glucosidase: P8A20_02360, P8A20_06510, P8A20_23120.
- Quercetin <=> Isoquercitrin. Isoquercitrin + H2O <=> Quercetin + beta-D-Glucose (R13065, EC 3.2.1.21). Catalysed by beta-glucosidase: P8A20_05175, P8A20_23270; beta-glucosidase: P8A20_02360, P8A20_06510, P8A20_23120.
- Itaconate <=> Itaconyl-CoA. ATP + Itaconate + CoA <=> ADP + Orthophosphate + Itaconyl-CoA (R02404, EC 6.2.1.5). Catalysed by succinyl-CoA synthetase alpha subunit: sucD; succinyl-CoA synthetase beta subunit: sucC.
- GDP <=> GTP. GTP + Pyruvate <=> GDP + Phosphoenolpyruvate (R00430, EC 2.7.1.40). Catalysed by pyruvate kinase: pyk.
- GTP <=> 3',5'-Cyclic GMP. GTP <=> 3',5'-Cyclic GMP + Diphosphate (R00434, EC 4.6.1.1). Catalysed by adenylate cyclase, class 2: P8A20_16095.
- Guanine <=> GMP. GMP + Diphosphate <=> Guanine + 5-Phospho-alpha-D-ribose 1-diphosphate (R01229, EC 2.4.2.8). Catalysed by hypoxanthine phosphoribosyltransferase: hpt (P8A20_19730).
- Xanthine <=> Xanthosine 5'-phosphate. Xanthosine 5'-phosphate + Diphosphate <=> Xanthine + 5-Phospho-alpha-D-ribose 1-diphosphate (R02142, EC 2.4.2.8). Catalysed by hypoxanthine phosphoribosyltransferase: hpt.
- Xanthosine 5'-phosphate <=> Xanthosine. Xanthosine 5'-phosphate + H2O <=> Xanthosine + Orthophosphate (R02719, EC 3.1.3.5). Catalysed by 5'-nucleotidase: P8A20_22830.
- dGTP <=> dGMP. dGTP + H2O <=> dGMP + Diphosphate (R01855, EC 3.6.1.-). Catalysed by XTP/dITP diphosphohydrolase: rdgB (P8A20_22395).
- Deoxyguanosine <=> dGMP. dGMP + H2O <=> Deoxyguanosine + Orthophosphate (R01968, EC 3.1.3.5). Catalysed by 5'-nucleotidase: P8A20_22830.
- Tetrahydrofolate <=> 10-Formyltetrahydrofolate. 10-Formyltetrahydrofolate + H2O <=> Formate + Tetrahydrofolate (R00944, EC 3.5.1.10). Catalysed by formyltetrahydrofolate deformylase: purU (P8A20_15130).
- Tetrahydrofolate <=> 5,10-Methenyltetrahydrofolate. 5'-Phosphoribosylglycinamide + 5,10-Methenyltetrahydrofolate + H2O <=> 5'-Phosphoribosyl-N-formylglycinamide + Tetrahydrofolate (R04326, EC 2.1.2.2). Catalysed by phosphoribosylglycinamide formyltransferase 1: purN.
- AMP <=> Adenosine. ATP + Adenosine <=> ADP + AMP (R00185, EC 2.7.1.20). Catalysed by adenosine kinase: P8A20_26940.
- Adenosine <=> Adenine. Adenosine + Orthophosphate <=> Adenine + alpha-D-Ribose 1-phosphate (R01561, EC 2.4.2.1). Catalysed by purine-nucleoside/S-methyl-5'-thioadenosine phosphorylase / adenosine deaminase: pgeF.
- ATP <=> 3',5'-Cyclic AMP. ATP <=> 3',5'-Cyclic AMP + Diphosphate (R00089, EC 4.6.1.1). Catalysed by adenylate cyclase, class 2: P8A20_16095.
- dATP <=> dADP. dATP + Pyruvate <=> dADP + Phosphoenolpyruvate (R01138, EC 2.7.1.40). Catalysed by pyruvate kinase: pyk.
- dAMP <=> Deoxyadenosine. dAMP + H2O <=> Deoxyadenosine + Orthophosphate (R02088, EC 3.1.3.5). Catalysed by 5'-nucleotidase: P8A20_22830.
- Cob(I)yrinate a,c diamide <=> Adenosyl cobyrinate a,c diamide. Cob(I)yrinate a,c diamide + ATP <=> Adenosyl cobyrinate a,c diamide + Triphosphate (R05220, EC 2.5.1.17). Catalysed by cob(I)alamin adenosyltransferase: cobO.
- IMP <=> Hypoxanthine. IMP + Diphosphate <=> Hypoxanthine + 5-Phospho-alpha-D-ribose 1-diphosphate (R01132, EC 2.4.2.8). Catalysed by hypoxanthine phosphoribosyltransferase: hpt.
- Dimethylallyl diphosphate <=> tRNA containing 6-isopentenyladenosine. Dimethylallyl diphosphate + tRNA adenine <=> Diphosphate + tRNA containing 6-isopentenyladenosine (R01122, EC 2.5.1.75). Catalysed by tRNA dimethylallyltransferase: miaA (P8A20_09190).
- 3-Methyl-2-oxobutanoic acid <=> L-Valine. L-Valine + Pyruvate <=> 3-Methyl-2-oxobutanoic acid + L-Alanine (R01215, EC 2.6.1.66). Catalysed by alanine-synthesizing transaminase: P8A20_13125, P8A20_27855.
- 3-Methyl-2-oxobutanoic acid <=> L-Valine. L-Valine + H2O + NAD+ <=> 3-Methyl-2-oxobutanoic acid + Ammonia + NADH + H+ (R01434, EC 1.4.1.23). Catalysed by valine dehydrogenase (NAD+): P8A20_17130.
- 3-Methyl-2-oxobutanoic acid <=> [Dihydrolipoyllysine-residue (2-methylpropanoyl)transferase] S-(2-methylpropanoyl)dihydrolipoyllysine. 3-Methyl-2-oxobutanoic acid + Enzyme N6-(lipoyl)lysine <=> [Dihydrolipoyllysine-residue (2-methylpropanoyl)transferase] S-(2-methylpropanoyl)dihydrolipoyllysine + CO2 (R01701, EC 1.2.4.4). Catalysed by 2-oxoisovalerate dehydrogenase E1 component subunit alpha: pdhA; 2-oxoisovalerate dehydrogenase E1 component subunit beta: P8A20_18475.
- 2-Oxobutanoate <=> 2-(alpha-Hydroxypropyl)thiamine diphosphate. 2-Oxobutanoate + Thiamin diphosphate <=> 2-(alpha-Hydroxypropyl)thiamine diphosphate + CO2 (R10996, EC 1.2.4.4). Catalysed by 2-oxoisovalerate dehydrogenase E1 component subunit alpha: pdhA; 2-oxoisovalerate dehydrogenase E1 component subunit beta: P8A20_18475.
- 2-(alpha-Hydroxypropyl)thiamine diphosphate <=> Enzyme N6-(S-propyldihydrolipoyl)lysine. 2-(alpha-Hydroxypropyl)thiamine diphosphate + Enzyme N6-(lipoyl)lysine <=> Enzyme N6-(S-propyldihydrolipoyl)lysine + Thiamin diphosphate (R10997, EC 1.2.4.4). Catalysed by 2-oxoisovalerate dehydrogenase E1 component subunit alpha: pdhA; 2-oxoisovalerate dehydrogenase E1 component subunit beta: P8A20_18475.
- (S)-3-Methyl-2-oxopentanoic acid <=> [Dihydrolipoyllysine-residue (2-methylpropanoyl)transferase] S-(2-methylbutanoyl)dihydrolipoyllysine. (S)-3-Methyl-2-oxopentanoic acid + Enzyme N6-(lipoyl)lysine <=> [Dihydrolipoyllysine-residue (2-methylpropanoyl)transferase] S-(2-methylbutanoyl)dihydrolipoyllysine + CO2 (R04225, EC 1.2.4.4). Catalysed by 2-oxoisovalerate dehydrogenase E1 component subunit alpha: pdhA; 2-oxoisovalerate dehydrogenase E1 component subunit beta: P8A20_18475.
- alpha-D-Glucose <=> D-Fructose (R00878, EC 5.3.1.5). Catalysed by xylose isomerase: xylA (P8A20_03970), xylA (P8A20_06880).
- D-Fructose <=> D-Fructose 6-phosphate. ATP + D-Fructose <=> ADP + D-Fructose 6-phosphate (R00760, EC 2.7.1.4). Catalysed by fructokinase: P8A20_34345.
- D-Fructose 1-phosphate <=> D-Fructose 1,6-bisphosphate. ATP + D-Fructose 1-phosphate <=> ADP + D-Fructose 1,6-bisphosphate (R13203, EC 2.7.1.56). Catalysed by 1-phosphofructokinase: pfkB (P8A20_35225).
- D-Fructose <=> D-Fructose 1-phosphate. Protein N(pi)-phospho-L-histidine + D-Fructose <=> Protein histidine + D-Fructose 1-phosphate (R03232, EC 2.7.1.202). Catalysed by fructose PTS system EIIBC or EIIC component: P8A20_35220.
- beta-D-Glucose <=> beta-D-Glucose 6-phosphate. ATP + beta-D-Glucose <=> ADP + beta-D-Glucose 6-phosphate (R01600, EC 2.7.1.2). Catalysed by glucokinase: P8A20_06265.
- alpha-D-Glucose 6-phosphate <=> alpha-D-Glucose. Protein N(pi)-phospho-L-histidine + D-Glucose <=> Protein histidine + alpha-D-Glucose 6-phosphate (R02738, EC 2.7.1.199). Catalysed by sugar PTS system EIIA component: P8A20_31840; maltose/glucose PTS system EIICB component: malX (P8A20_33075).
- CMP <=> Cytidine. CMP + H2O <=> Cytidine + Orthophosphate (R00511, EC 3.1.3.5). Catalysed by 5'-nucleotidase: P8A20_22830.
- Uracil <=> Cytosine. Cytosine + H2O <=> Uracil + Ammonia (R00974, EC 3.5.4.1). Catalysed by cytosine/creatinine deaminase: P8A20_14675.
- Uracil <=> Pseudouridine 5'-phosphate. Uracil + D-Ribose 5-phosphate <=> Pseudouridine 5'-phosphate + H2O (R01055, EC 4.2.1.70). Catalysed by pseudouridylate synthase: P8A20_27885.
- CDP <=> CMP. ATP + CMP <=> ADP + CDP (R00512, EC 2.7.4.25). Catalysed by CMP/dCMP kinase: cmk (P8A20_29080).
- dCTP <=> dUTP. dCTP + H2O <=> dUTP + Ammonia (R02325, EC 3.5.4.13). Catalysed by dCTP deaminase: dcd (P8A20_19010).
- dUDP <=> dUMP. ATP + dUMP <=> ADP + dUDP (R02098, EC 2.7.4.9). Catalysed by dTMP kinase: P8A20_16085.
- L-Serine <=> 5,10-Methylenetetrahydromethanopterin. L-Serine + 5,6,7,8-Tetrahydromethanopterin <=> 5,10-Methylenetetrahydromethanopterin + Glycine + H2O (R09099, EC 2.1.2.1). Catalysed by glycine hydroxymethyltransferase: glyA.
- Chitosan <=> D-Glucosaminide. Chitosan + H2O <=> D-Glucosaminide + Chitosan (R02833, EC 3.2.1.132). Catalysed by chitosanase: P8A20_05875.
- Uroporphyrinogen I <=> Coproporphyrinogen I. Uroporphyrinogen I <=> Coproporphyrinogen I + 4 CO2 (R04972, EC 4.1.1.37). Catalysed by uroporphyrinogen decarboxylase: hemE.
- Heme <=> Heme O. Heme + H2O + trans,trans-Farnesyl diphosphate <=> Heme O + Diphosphate (R07411, EC 2.5.1.141). Catalysed by heme o synthase: P8A20_28040.
- Hydroxyproline <=> L-1-Pyrroline-3-hydroxy-5-carboxylate. Hydroxyproline + NAD+ <=> L-1-Pyrroline-3-hydroxy-5-carboxylate + NADH + H+ (R03291, EC 1.5.1.2). Catalysed by pyrroline-5-carboxylate reductase: proC.
- Hydroxyproline <=> L-1-Pyrroline-3-hydroxy-5-carboxylate. Hydroxyproline + NADP+ <=> L-1-Pyrroline-3-hydroxy-5-carboxylate + NADPH + H+ (R03293, EC 1.5.1.2). Catalysed by pyrroline-5-carboxylate reductase: proC.
- alpha-D-Ribose 1-phosphate <=> D-Ribose 5-phosphate (R01057, EC 5.4.2.2). Catalysed by phosphoglucomutase: pgm.
- UMP <=> Uridine. UMP + H2O <=> Uridine + Orthophosphate (R00963, EC 3.1.3.5). Catalysed by 5'-nucleotidase: P8A20_22830.
- UMP <=> Uracil. UMP + Diphosphate <=> Uracil + 5-Phospho-alpha-D-ribose 1-diphosphate (R00966, EC 2.4.2.9). Catalysed by uracil phosphoribosyltransferase: upp (P8A20_17410); pyrimidine operon attenuation protein / uracil phosphoribosyltransferase: pyrR (P8A20_31285).
